One subsystem of blankName (saracardoso/Metabolic_Models), a genome-scale metabolic model of Homo sapiens: 4034 reactions and 586 genes (part 17 of 22).

- H+ [extracellular] + Lysyl-Cysteinyl-Histidine [extracellular] => H+ [cytosol] + Lysyl-Cysteinyl-Histidine [cytosol]. Transport of LysCysHis, Extracellular, encoded by SLC15A1 or SLC15A2. Closed in the default model.
- H+ [extracellular] + Lysyl-Glutaminyl-Phenylalanine [extracellular] => H+ [cytosol] + Lysyl-Glutaminyl-Phenylalanine [cytosol]. Transport of LysGlnPhe, Extracellular, encoded by SLC15A1 or SLC15A2. Closed in the default model.
- H+ [extracellular] + Lysyl-Glutamyl-Glutamate [extracellular] => H+ [cytosol] + Lysyl-Glutamyl-Glutamate [cytosol]. Transport of LysGluGlu, Extracellular, encoded by SLC15A1 or SLC15A2. Closed in the default model.
- H+ [extracellular] + Lysyl-Lysyl-Lysine [extracellular] => H+ [cytosol] + Lysyl-Lysyl-Lysine [cytosol]. Transport of LysLysLys, Extracellular, encoded by SLC15A1 or SLC15A2. Closed in the default model.
- H+ [extracellular] + Lysyl-Phenylalanyl-Isoleucine [extracellular] => H+ [cytosol] + Lysyl-Phenylalanyl-Isoleucine [cytosol]. Transport of LysPheIle, Extracellular, encoded by SLC15A1 or SLC15A2. Closed in the default model.
- H+ [extracellular] + Lysyl-Tryptophanyl-Arginine [extracellular] => H+ [cytosol] + Lysyl-Tryptophanyl-Arginine [cytosol]. Transport of LysTrpArg, Extracellular, encoded by SLC15A1 or SLC15A2. Closed in the default model.
- H+ [extracellular] + Lysyl-Tyrosyl-Isoleucine [extracellular] => H+ [cytosol] + Lysyl-Tyrosyl-Isoleucine [cytosol]. Transport of LystyrIle, Extracellular, encoded by SLC15A1 or SLC15A2. Closed in the default model.
- H+ [extracellular] + Lysyl-Valyl-Phenylalanine [extracellular] => H+ [cytosol] + Lysyl-Valyl-Phenylalanine [cytosol]. Transport of LysValPhe, Extracellular, encoded by SLC15A1 or SLC15A2. Closed in the default model.
- H+ [extracellular] + Lysyl-Valyl-Tryptophan [extracellular] => H+ [cytosol] + Lysyl-Valyl-Tryptophan [cytosol]. Transport of LysValTrp, Extracellular, encoded by SLC15A1 or SLC15A2. Closed in the default model.
- H+ [extracellular] + Methionyl-Arginyl-Leucine [extracellular] => H+ [cytosol] + Methionyl-Arginyl-Leucine [cytosol]. Transport of MetArgLeu, Extracellular, encoded by SLC15A1 or SLC15A2. Closed in the default model.
- H+ [extracellular] + Methionyl-Asparaginyl-Tyrosine [extracellular] => H+ [cytosol] + Methionyl-Asparaginyl-Tyrosine [cytosol]. Transport of MetAsntyr, Extracellular, encoded by SLC15A1 or SLC15A2. Closed in the default model.
- H+ [extracellular] + Methionyl-Glutaminyl-Tyrosine [extracellular] => H+ [cytosol] + Methionyl-Glutaminyl-Tyrosine [cytosol]. Transport of MetGlntyr, Extracellular, encoded by SLC15A1 or SLC15A2. Closed in the default model.
- H+ [extracellular] + Methionyl-Glycyl-Arginine [extracellular] <=> H+ [cytosol] + Methionyl-Glycyl-Arginine [cytosol]. Transport of MetGlyArg, Extracellular, encoded by SLC15A1 or SLC15A2.
- H+ [extracellular] + Methionyl-Histidyl-Lysine [extracellular] => H+ [cytosol] + Methionyl-Histidyl-Lysine [cytosol]. Transport of MetHisLys, Extracellular, encoded by SLC15A1 or SLC15A2. Closed in the default model.
- H+ [extracellular] + Methionyl-Methionyl-Isoleucine [extracellular] <=> H+ [cytosol] + Methionyl-Methionyl-Isoleucine [cytosol]. Transport of MetMetIle, Extracellular, encoded by SLC15A1 or SLC15A2.
- H+ [extracellular] + Methionyl-Phenylalanyl-Arginine [extracellular] => H+ [cytosol] + Methionyl-Phenylalanyl-Arginine [cytosol]. Transport of MetPheArg, Extracellular, encoded by SLC15A1 or SLC15A2. Closed in the default model.
- H+ [extracellular] + Methionyl-Tryptophanyl-Phenylalanine [extracellular] => H+ [cytosol] + Methionyl-Tryptophanyl-Phenylalanine [cytosol]. Transport of MetTrpPhe, Extracellular, encoded by SLC15A1 or SLC15A2. Closed in the default model.
- H+ [extracellular] + Phenylalanyl-Asparaginyl-Methionine [extracellular] => H+ [cytosol] + Phenylalanyl-Asparaginyl-Methionine [cytosol]. Transport of PheAsnMet, Extracellular, encoded by SLC15A1 or SLC15A2. Closed in the default model.
- H+ [extracellular] + Phenylalanyl-Aspartate [extracellular] => H+ [cytosol] + Phenylalanyl-Aspartate [cytosol]. Transport of PheAsp, Extracellular, encoded by SLC15A1 or SLC15A2. Closed in the default model.
- H+ [extracellular] + Phenylalanyl-Glutaminyl-Phenylalanine [extracellular] => H+ [cytosol] + Phenylalanyl-Glutaminyl-Phenylalanine [cytosol]. Transport of PheGlnPhe, Extracellular, encoded by SLC15A1 or SLC15A2. Closed in the default model.
- H+ [extracellular] + Phenylalanyl-Leucine [extracellular] => H+ [cytosol] + Phenylalanyl-Leucine [cytosol]. Transport of PheLeu, Extracellular, encoded by SLC15A1 or SLC15A2. Closed in the default model.
- H+ [extracellular] + Phenylalanyl-Leucyl-Aspartate [extracellular] <=> H+ [cytosol] + Phenylalanyl-Leucyl-Aspartate [cytosol]. Transport of PheLeuAsp, Extracellular, encoded by SLC15A1 or SLC15A2.
- H+ [extracellular] + Phenylalanyl-Leucyl-Histidine [extracellular] => H+ [cytosol] + Phenylalanyl-Leucyl-Histidine [cytosol]. Transport of PheLeuHis, Extracellular, encoded by SLC15A1 or SLC15A2. Closed in the default model.
- H+ [extracellular] + Phenylalanyl-Lysyl-Alanine [extracellular] => H+ [cytosol] + Phenylalanyl-Lysyl-Alanine [cytosol]. Transport of PheLysAla, Extracellular, encoded by SLC15A1 or SLC15A2. Closed in the default model.
- H+ [extracellular] + Phenylalanyl-Lysyl-Proline [extracellular] => H+ [cytosol] + Phenylalanyl-Lysyl-Proline [cytosol]. Transport of PheLysPro, Extracellular, encoded by SLC15A1 or SLC15A2. Closed in the default model.
- H+ [extracellular] + Phenylalanyl-Phenylalanine [extracellular] => H+ [cytosol] + Phenylalanyl-Phenylalanine [cytosol]. Transport of PhePhe, Extracellular, encoded by SLC15A1 or SLC15A2. Closed in the default model.
- H+ [extracellular] + Phenylalanyl-Phenylalaninyl-Asparagine [extracellular] => H+ [cytosol] + Phenylalanyl-Phenylalaninyl-Asparagine [cytosol]. Transport of PhePheAsn, Extracellular, encoded by SLC15A1 or SLC15A2. Closed in the default model.
- H+ [extracellular] + Phenylalanyl-Phenylalaninyl-Threonine [extracellular] <=> H+ [cytosol] + Phenylalanyl-Phenylalaninyl-Threonine [cytosol]. Transport of PhePheThr, Extracellular, encoded by SLC15A1 or SLC15A2.
- H+ [extracellular] + Phenylalanyl-Prolyl-Arginine [extracellular] => H+ [cytosol] + Phenylalanyl-Prolyl-Arginine [cytosol]. Transport of PheProArg, Extracellular, encoded by SLC15A1 or SLC15A2. Closed in the default model.
- H+ [extracellular] + Phenylalanyl-Seryl-Tryptophan [extracellular] => H+ [cytosol] + Phenylalanyl-Seryl-Tryptophan [cytosol]. Transport of PheSerTrp, Extracellular, encoded by SLC15A1 or SLC15A2. Closed in the default model.
- H+ [extracellular] + Phenylalanyl-Threonyl-Lysine [extracellular] => H+ [cytosol] + Phenylalanyl-Threonyl-Lysine [cytosol]. Transport of PheThrLys, Extracellular, encoded by SLC15A1 or SLC15A2. Closed in the default model.
- H+ [extracellular] + Phenylalanyl-Tryptophanyl-Leucine [extracellular] => H+ [cytosol] + Phenylalanyl-Tryptophanyl-Leucine [cytosol]. Transport of PheTrpLeu, Extracellular, encoded by SLC15A1 or SLC15A2. Closed in the default model.
- H+ [extracellular] + Phenylalanyl-Tyrosine [extracellular] => H+ [cytosol] + Phenylalanyl-Tyrosine [cytosol]. Transport of Phetyr, Extracellular, encoded by SLC15A1 or SLC15A2. Closed in the default model.
- H+ [extracellular] + Phenylalanyl-Tyrosinyl-Glutamine [extracellular] => H+ [cytosol] + Phenylalanyl-Tyrosinyl-Glutamine [cytosol]. Transport of PhetyrGln, Extracellular, encoded by SLC15A1 or SLC15A2. Closed in the default model.
- H+ [extracellular] + Phenylalanyl-Tyrosinyl-Lysine [extracellular] => H+ [cytosol] + Phenylalanyl-Tyrosinyl-Lysine [cytosol]. Transport of PhetyrLys, Extracellular, encoded by SLC15A1 or SLC15A2. Closed in the default model.
- H+ [extracellular] + Prolyl-Arginyl-Aspartate [extracellular] => H+ [cytosol] + Prolyl-Arginyl-Aspartate [cytosol]. Transport of ProArgAsp, Extracellular, encoded by SLC15A1 or SLC15A2. Closed in the default model.
- H+ [extracellular] + Prolyl-Arginyl-Cysteine [extracellular] => H+ [cytosol] + Prolyl-Arginyl-Cysteine [cytosol]. Transport of ProArgCys, Extracellular, encoded by SLC15A1 or SLC15A2. Closed in the default model.
- H+ [extracellular] + Prolyl-Asparaginyl-Cysteine [extracellular] => H+ [cytosol] + Prolyl-Asparaginyl-Cysteine [cytosol]. Transport of ProAsnCys, Extracellular, encoded by SLC15A1 or SLC15A2. Closed in the default model.
- H+ [extracellular] + Prolyl-Cysteine [extracellular] => H+ [cytosol] + Prolyl-Cysteine [cytosol]. Transport of ProCys, Extracellular, encoded by SLC15A1 or SLC15A2. Closed in the default model.
- H+ [extracellular] + Prolyl-Glutaminyl-Proline [extracellular] => H+ [cytosol] + Prolyl-Glutaminyl-Proline [cytosol]. Transport of ProGlnPro, Extracellular, encoded by SLC15A1 or SLC15A2. Closed in the default model.
- H+ [extracellular] + Prolyl-Glutamatsyl-Lysine [extracellular] => H+ [cytosol] + Prolyl-Glutamatsyl-Lysine [cytosol]. Transport of ProGluLys, Extracellular, encoded by SLC15A1 or SLC15A2. Closed in the default model.
- H+ [extracellular] + Prolyl-Histidine [extracellular] => H+ [cytosol] + Prolyl-Histidine [cytosol]. Transport of ProHis, Extracellular, encoded by SLC15A1 or SLC15A2. Closed in the default model.
- H+ [extracellular] + Prolyl-Histidyl-Tyrosine [extracellular] => H+ [cytosol] + Prolyl-Histidyl-Tyrosine [cytosol]. Transport of ProHistyr, Extracellular, encoded by SLC15A1 or SLC15A2. Closed in the default model.
- H+ [extracellular] + Prolyl-Leucyl-Arginine [extracellular] => H+ [cytosol] + Prolyl-Leucyl-Arginine [cytosol]. Transport of ProLeuArg, Extracellular, encoded by SLC15A1 or SLC15A2. Closed in the default model.
- H+ [extracellular] + Prolyl-Lysyl-Proline [extracellular] => H+ [cytosol] + Prolyl-Lysyl-Proline [cytosol]. Transport of ProLysPro, Extracellular, encoded by SLC15A1 or SLC15A2. Closed in the default model.
- H+ [extracellular] + Prolyl-Phenylalanine [extracellular] => H+ [cytosol] + Prolyl-Phenylalanine [cytosol]. Transport of ProPhe, Extracellular, encoded by SLC15A1 or SLC15A2. Closed in the default model.
- H+ [extracellular] + Prolyl-Prolyl-Arginine [extracellular] => H+ [cytosol] + Prolyl-Prolyl-Arginine [cytosol]. Transport of ProProArg, Extracellular, encoded by SLC15A1 or SLC15A2. Closed in the default model.
- H+ [extracellular] + Prolyl-Prolyl-Proline [extracellular] => H+ [cytosol] + Prolyl-Prolyl-Proline [cytosol]. Transport of ProProPro, Extracellular, encoded by SLC15A1 or SLC15A2. Closed in the default model.
- H+ [extracellular] + Prolyl-Tryptophanyl-Lysine [extracellular] => H+ [cytosol] + Prolyl-Tryptophanyl-Lysine [cytosol]. Transport of ProTrpLys, Extracellular, encoded by SLC15A1 or SLC15A2. Closed in the default model.
- H+ [extracellular] + Prolyl-Tryptophanyl-Threonine [extracellular] => H+ [cytosol] + Prolyl-Tryptophanyl-Threonine [cytosol]. Transport of ProTrpThr, Extracellular, encoded by SLC15A1 or SLC15A2. Closed in the default model.
- H+ [extracellular] + Prolyl-Valyl-Glutamine [extracellular] => H+ [cytosol] + Prolyl-Valyl-Glutamine [cytosol]. Transport of ProValGln, Extracellular, encoded by SLC15A1 or SLC15A2. Closed in the default model.
- H+ [extracellular] + Seryl-Arginyl-Alanine [extracellular] => H+ [cytosol] + Seryl-Arginyl-Alanine [cytosol]. Transport of SerArgAla, Extracellular, encoded by SLC15A1 or SLC15A2. Closed in the default model.
- H+ [extracellular] + Seryl-Arginyl-Tryptophan [extracellular] => H+ [cytosol] + Seryl-Arginyl-Tryptophan [cytosol]. Transport of SerArgTrp, Extracellular, encoded by SLC15A1 or SLC15A2. Closed in the default model.
- H+ [extracellular] + Seryl-Cysteinyl-Arginine [extracellular] => H+ [cytosol] + Seryl-Cysteinyl-Arginine [cytosol]. Transport of SerCysArg, Extracellular, encoded by SLC15A1 or SLC15A2. Closed in the default model.
- H+ [extracellular] + Seryl-Glycyl-Glutamate [extracellular] <=> H+ [cytosol] + Seryl-Glycyl-Glutamate [cytosol]. Transport of SerGlyGlu, Extracellular, encoded by SLC15A1 or SLC15A2.
- H+ [extracellular] + Seryl-Lysyl-Histidine [extracellular] => H+ [cytosol] + Seryl-Lysyl-Histidine [cytosol]. Transport of SerLysHis, Extracellular, encoded by SLC15A1 or SLC15A2. Closed in the default model.
- H+ [extracellular] + Seryl-Phenylalanyl-Lysine [extracellular] => H+ [cytosol] + Seryl-Phenylalanyl-Lysine [cytosol]. Transport of SerPheLys, Extracellular, encoded by SLC15A1 or SLC15A2. Closed in the default model.
- H+ [extracellular] + Seryl-Tryptophanyl-Histidine [extracellular] => H+ [cytosol] + Seryl-Tryptophanyl-Histidine [cytosol]. Transport of SerTrpHis, Extracellular, encoded by SLC15A1 or SLC15A2. Closed in the default model.
- H+ [extracellular] + Threonyl-Arginyl-Tyrosine [extracellular] => H+ [cytosol] + Threonyl-Arginyl-Tyrosine [cytosol]. Transport of ThrArgtyr, Extracellular, encoded by SLC15A1 or SLC15A2. Closed in the default model.
- H+ [extracellular] + Threonyl-Asparaginyl-Tyrosine [extracellular] => H+ [cytosol] + Threonyl-Asparaginyl-Tyrosine [cytosol]. Transport of ThrAsntyr, Extracellular, encoded by SLC15A1 or SLC15A2. Closed in the default model.
- H+ [extracellular] + Threonyl-Glutaminyl-Glutamate [extracellular] => H+ [cytosol] + Threonyl-Glutaminyl-Glutamate [cytosol]. Transport of ThrGlnGlu, Extracellular, encoded by SLC15A1 or SLC15A2. Closed in the default model.
- H+ [extracellular] + Threonyl-Glutaminyl-Tyrosine [extracellular] => H+ [cytosol] + Threonyl-Glutaminyl-Tyrosine [cytosol]. Transport of ThrGlntyr, Extracellular, encoded by SLC15A1 or SLC15A2. Closed in the default model.
- H+ [extracellular] + Threonyl-Histidinyl-Histidine [extracellular] => H+ [cytosol] + Threonyl-Histidinyl-Histidine [cytosol]. Transport of ThrHisHis, Extracellular, encoded by SLC15A1 or SLC15A2. Closed in the default model.
- H+ [extracellular] + Threonyl-Isoleucyl-Arginine [extracellular] => H+ [cytosol] + Threonyl-Isoleucyl-Arginine [cytosol]. Transport of ThrIleArg, Extracellular, encoded by SLC15A1 or SLC15A2. Closed in the default model.
- H+ [extracellular] + Threonyl-Methionyl-Arginine [extracellular] => H+ [cytosol] + Threonyl-Methionyl-Arginine [cytosol]. Transport of ThrMetArg, Extracellular, encoded by SLC15A1 or SLC15A2. Closed in the default model.
- H+ [extracellular] + Threonyl-Phenylalanyl-Arginine [extracellular] => H+ [cytosol] + Threonyl-Phenylalanyl-Arginine [cytosol]. Transport of ThrPheArg, Extracellular, encoded by SLC15A1 or SLC15A2. Closed in the default model.
- H+ [extracellular] + Threonyl-Seryl-Arginine [extracellular] => H+ [cytosol] + Threonyl-Seryl-Arginine [cytosol]. Transport of ThrSerArg, Extracellular, encoded by SLC15A1 or SLC15A2. Closed in the default model.
- H+ [extracellular] + Threonyl-Threonyl-Arginine [extracellular] => H+ [cytosol] + Threonyl-Threonyl-Arginine [cytosol]. Transport of ThrThrArg, Extracellular, encoded by SLC15A1 or SLC15A2. Closed in the default model.
- H+ [extracellular] + Threonyl-Tyrosyl-Methionine [extracellular] => H+ [cytosol] + Threonyl-Tyrosyl-Methionine [cytosol]. Transport of ThrtyrMet, Extracellular, encoded by SLC15A1 or SLC15A2. Closed in the default model.
- H+ [extracellular] + Tryptophanyl-Alanyl-Proline [extracellular] => H+ [cytosol] + Tryptophanyl-Alanyl-Proline [cytosol]. Transport of TrpAlaPro, Extracellular, encoded by SLC15A1 or SLC15A2. Closed in the default model.
- H+ [extracellular] + Tryptophanyl-Arginyl-Alanine [extracellular] => H+ [cytosol] + Tryptophanyl-Arginyl-Alanine [cytosol]. Transport of TrpArgAla, Extracellular, encoded by SLC15A1 or SLC15A2. Closed in the default model.
- H+ [extracellular] + Tryptophanyl-Aspartyl-Aspartate [extracellular] => H+ [cytosol] + Tryptophanyl-Aspartyl-Aspartate [cytosol]. Transport of TrpAspAsp, Extracellular, encoded by SLC15A1 or SLC15A2. Closed in the default model.
- H+ [extracellular] + Tryptophanyl-Glutaminyl-Glutamine [extracellular] => H+ [cytosol] + Tryptophanyl-Glutaminyl-Glutamine [cytosol]. Transport of TrpGlnGln, Extracellular, encoded by SLC15A1 or SLC15A2. Closed in the default model.
- H+ [extracellular] + Tryptophanyl-Glutamyl-Glycine [extracellular] => H+ [cytosol] + Tryptophanyl-Glutamyl-Glycine [cytosol]. Transport of TrpGluGly, Extracellular, encoded by SLC15A1 or SLC15A2. Closed in the default model.
- H+ [extracellular] + Tryptophanyl-Glutamyl-Leucine [extracellular] => H+ [cytosol] + Tryptophanyl-Glutamyl-Leucine [cytosol]. Transport of TrpGluLeu, Extracellular, encoded by SLC15A1 or SLC15A2. Closed in the default model.
- H+ [extracellular] + Tryptophanyl-Glutamyl-Proline [extracellular] => H+ [cytosol] + Tryptophanyl-Glutamyl-Proline [cytosol]. Transport of TrpGluPro, Extracellular, encoded by SLC15A1 or SLC15A2. Closed in the default model.
- H+ [extracellular] + Tryptophanyl-Glutamyl-Tyrosine [extracellular] => H+ [cytosol] + Tryptophanyl-Glutamyl-Tyrosine [cytosol]. Transport of TrpGlutyr, Extracellular, encoded by SLC15A1 or SLC15A2. Closed in the default model.
- H+ [extracellular] + Tryptophanyl-Glycyl-Leucine [extracellular] <=> H+ [cytosol] + Tryptophanyl-Glycyl-Leucine [cytosol]. Transport of TrpGlyLeu, Extracellular, encoded by SLC15A1 or SLC15A2.
- H+ [extracellular] + Tryptophanyl-Glycyl-Phenylalanine [extracellular] <=> H+ [cytosol] + Tryptophanyl-Glycyl-Phenylalanine [cytosol]. Transport of TrpGlyPhe, Extracellular, encoded by SLC15A1 or SLC15A2.
- H+ [extracellular] + Tryptophanyl-Glycyl-Valine [extracellular] => H+ [cytosol] + Tryptophanyl-Glycyl-Valine [cytosol]. Transport of TrpGlyVal, Extracellular, encoded by SLC15A1 or SLC15A2. Closed in the default model.
- H+ [extracellular] + Tryptophanyl-Histidyl-Methionine [extracellular] => H+ [cytosol] + Tryptophanyl-Histidyl-Methionine [cytosol]. Transport of TrpHisMet, Extracellular, encoded by SLC15A1 or SLC15A2. Closed in the default model.
- H+ [extracellular] + Tryptophanyl-Isoleucyl-Lysine [extracellular] => H+ [cytosol] + Tryptophanyl-Isoleucyl-Lysine [cytosol]. Transport of TrpIleLys, Extracellular, encoded by SLC15A1 or SLC15A2. Closed in the default model.
- H+ [extracellular] + Tryptophanyl-Isoleucyl-Tryptophan [extracellular] => H+ [cytosol] + Tryptophanyl-Isoleucyl-Tryptophan [cytosol]. Transport of TrpIleTrp, Extracellular, encoded by SLC15A1 or SLC15A2. Closed in the default model.
- H+ [extracellular] + Tryptophanyl-Leucyl-Valine [extracellular] => H+ [cytosol] + Tryptophanyl-Leucyl-Valine [cytosol]. Transport of TrpLeuVal, Extracellular, encoded by SLC15A1 or SLC15A2. Closed in the default model.
- H+ [extracellular] + Tryptophanyl-Lysine [extracellular] => H+ [cytosol] + Tryptophanyl-Lysine [cytosol]. Transport of TrpLys, Extracellular, encoded by SLC15A1 or SLC15A2. Closed in the default model.
- H+ [extracellular] + Tryptophanyl-Methionyl-Arginine [extracellular] => H+ [cytosol] + Tryptophanyl-Methionyl-Arginine [cytosol]. Transport of TrpMetArg, Extracellular, encoded by SLC15A1 or SLC15A2. Closed in the default model.
- H+ [extracellular] + Tryptophanyl-Methionyl-Valine [extracellular] => H+ [cytosol] + Tryptophanyl-Methionyl-Valine [cytosol]. Transport of TrpMetVal, Extracellular, encoded by SLC15A1 or SLC15A2. Closed in the default model.
- H+ [extracellular] + Tryptophanyl-Phenylalanine [extracellular] => H+ [cytosol] + Tryptophanyl-Phenylalanine [cytosol]. Transport of TrpPhe, Extracellular, encoded by SLC15A1 or SLC15A2. Closed in the default model.
- H+ [extracellular] + Tryptophanyl-Prolyl-Glycine [extracellular] => H+ [cytosol] + Tryptophanyl-Prolyl-Glycine [cytosol]. Transport of TrpProGly, Extracellular, encoded by SLC15A1 or SLC15A2. Closed in the default model.
- H+ [extracellular] + Tryptophanyl-Prolyl-Leucine [extracellular] => H+ [cytosol] + Tryptophanyl-Prolyl-Leucine [cytosol]. Transport of TrpProLeu, Extracellular, encoded by SLC15A1 or SLC15A2. Closed in the default model.
- H+ [extracellular] + Tryptophanyl-Prolyl-Valine [extracellular] => H+ [cytosol] + Tryptophanyl-Prolyl-Valine [cytosol]. Transport of TrpProVal, Extracellular, encoded by SLC15A1 or SLC15A2. Closed in the default model.
- H+ [extracellular] + Tryptophanyl-Seryl-Tyrosine [extracellular] => H+ [cytosol] + Tryptophanyl-Seryl-Tyrosine [cytosol]. Transport of TrpSertyr, Extracellular, encoded by SLC15A1 or SLC15A2. Closed in the default model.
- H+ [extracellular] + Tryptophanyl-Threonyl-Glutamate [extracellular] => H+ [cytosol] + Tryptophanyl-Threonyl-Glutamate [cytosol]. Transport of TrpThrGlu, Extracellular, encoded by SLC15A1 or SLC15A2. Closed in the default model.
- H+ [extracellular] + Tryptophanyl-Threonyl-Isoleucine [extracellular] => H+ [cytosol] + Tryptophanyl-Threonyl-Isoleucine [cytosol]. Transport of TrpThrIle, Extracellular, encoded by SLC15A1 or SLC15A2. Closed in the default model.
- H+ [extracellular] + Tryptophanyl-Threonyl-Tyrosine [extracellular] => H+ [cytosol] + Tryptophanyl-Threonyl-Tyrosine [cytosol]. Transport of TrpThrtyr, Extracellular, encoded by SLC15A1 or SLC15A2. Closed in the default model.
- H+ [extracellular] + Tryptophanyl-Tyrosyl-Glutamine [extracellular] => H+ [cytosol] + Tryptophanyl-Tyrosyl-Glutamine [cytosol]. Transport of TrptyrGln, Extracellular, encoded by SLC15A1 or SLC15A2. Closed in the default model.
- H+ [extracellular] + Tryptophanyl-Tyrosyl-Tyrosine [extracellular] => H+ [cytosol] + Tryptophanyl-Tyrosyl-Tyrosine [cytosol]. Transport of Trptyrtyr, Extracellular, encoded by SLC15A1 or SLC15A2. Closed in the default model.
- H+ [extracellular] + Tryptophanyl-Valyl-Aspartate [extracellular] => H+ [cytosol] + Tryptophanyl-Valyl-Aspartate [cytosol]. Transport of TrpValAsp, Extracellular, encoded by SLC15A1 or SLC15A2. Closed in the default model.
- H+ [extracellular] + Tyrosyl-Alanine [extracellular] => H+ [cytosol] + Tyrosyl-Alanine [cytosol]. Transport of TyrAla, Extracellular, encoded by SLC15A1 or SLC15A2. Closed in the default model.
- H+ [extracellular] + Tyrosyl-Alaninyl-Phenylalanine [extracellular] => H+ [cytosol] + Tyrosyl-Alaninyl-Phenylalanine [cytosol]. Transport of TyrAlaPhe, Extracellular, encoded by SLC15A1 or SLC15A2. Closed in the default model.
- H+ [extracellular] + Tyrosyl-Arginyl-Glutamate [extracellular] => H+ [cytosol] + Tyrosyl-Arginyl-Glutamate [cytosol]. Transport of TyrArgGlu, Extracellular, encoded by SLC15A1 or SLC15A2. Closed in the default model.
- H+ [extracellular] + Tyrosyl-Arginyl-Serine [extracellular] => H+ [cytosol] + Tyrosyl-Arginyl-Serine [cytosol]. Transport of TyrArgSer, Extracellular, encoded by SLC15A1 or SLC15A2. Closed in the default model.
- H+ [extracellular] + Tyrosyl-Aspartyl-Arginine [extracellular] => H+ [cytosol] + Tyrosyl-Aspartyl-Arginine [cytosol]. Transport of TyrAspArg, Extracellular, encoded by SLC15A1 or SLC15A2. Closed in the default model.
- H+ [extracellular] + Tyrosyl-Cysteinyl-Glycine [extracellular] <=> H+ [cytosol] + Tyrosyl-Cysteinyl-Glycine [cytosol]. Transport of TyrCysGly, Extracellular, encoded by SLC15A1 or SLC15A2.
- H+ [extracellular] + Tyrosyl-Cysteinyl-Threonine [extracellular] => H+ [cytosol] + Tyrosyl-Cysteinyl-Threonine [cytosol]. Transport of TyrCysThr, Extracellular, encoded by SLC15A1 or SLC15A2. Closed in the default model.
- H+ [extracellular] + Tyrosyl-Glutamate [extracellular] => H+ [cytosol] + Tyrosyl-Glutamate [cytosol]. Transport of TyrGlu, Extracellular, encoded by SLC15A1 or SLC15A2. Closed in the default model.
- H+ [extracellular] + Tyrosyl-Leucyl-Arginine [extracellular] => H+ [cytosol] + Tyrosyl-Leucyl-Arginine [cytosol]. Transport of TyrLeuArg, Extracellular, encoded by SLC15A1 or SLC15A2. Closed in the default model.
- H+ [extracellular] + Tyrosyl-Phenylalanyl-Tyrosine [extracellular] => H+ [cytosol] + Tyrosyl-Phenylalanyl-Tyrosine [cytosol]. Transport of TyrPhetyr, Extracellular, encoded by SLC15A1 or SLC15A2. Closed in the default model.
- H+ [extracellular] + Tyrosyl-Threonine [extracellular] => H+ [cytosol] + Tyrosyl-Threonine [cytosol]. Transport of TyrThr, Extracellular, encoded by SLC15A1 or SLC15A2. Closed in the default model.
- H+ [extracellular] + Tyrosyl-Tryptophanyl-Phenylalanine [extracellular] => H+ [cytosol] + Tyrosyl-Tryptophanyl-Phenylalanine [cytosol]. Transport of TyrTrpPhe, Extracellular, encoded by SLC15A1 or SLC15A2. Closed in the default model.
- H+ [extracellular] + Tyrosyl-Tyrosine [extracellular] => H+ [cytosol] + Tyrosyl-Tyrosine [cytosol]. Transport of Tyrtyr, Extracellular, encoded by SLC15A1 or SLC15A2. Closed in the default model.
- H+ [extracellular] + Tyrosyl-Valyl-Methionine [extracellular] => H+ [cytosol] + Tyrosyl-Valyl-Methionine [cytosol]. Transport of TyrValMet, Extracellular, encoded by SLC15A1 or SLC15A2. Closed in the default model.
- H+ [extracellular] + Valyl-Arginyl-Glycine [extracellular] <=> H+ [cytosol] + Valyl-Arginyl-Glycine [cytosol]. Transport of ValArgGly, Extracellular, encoded by SLC15A1 or SLC15A2.
- H+ [extracellular] + Valyl-Histidyl-Asparagine [extracellular] => H+ [cytosol] + Valyl-Histidyl-Asparagine [cytosol]. Transport of ValHisAsn, Extracellular, encoded by SLC15A1 or SLC15A2. Closed in the default model.
- H+ [extracellular] + Valyl-Leucyl-Phenylalanine [extracellular] => H+ [cytosol] + Valyl-Leucyl-Phenylalanine [cytosol]. Transport of ValLeuPhe, Extracellular, encoded by SLC15A1 or SLC15A2. Closed in the default model.
- H+ [extracellular] + Valyl-Lysyl-Tyrosine [extracellular] => H+ [cytosol] + Valyl-Lysyl-Tyrosine [cytosol]. Transport of ValLystyr, Extracellular, encoded by SLC15A1 or SLC15A2. Closed in the default model.
- H+ [extracellular] + Valyl-Phenylalanyl-Arginine [extracellular] => H+ [cytosol] + Valyl-Phenylalanyl-Arginine [cytosol]. Transport of ValPheArg, Extracellular, encoded by SLC15A1 or SLC15A2. Closed in the default model.
- H+ [extracellular] + Valyl-Prolyl-Tryptophan [extracellular] => H+ [cytosol] + Valyl-Prolyl-Tryptophan [cytosol]. Transport of ValProTrp, Extracellular, encoded by SLC15A1 or SLC15A2. Closed in the default model.
- H+ [extracellular] + Valyl-Seryl-Arginine [extracellular] => H+ [cytosol] + Valyl-Seryl-Arginine [cytosol]. Transport of ValSerArg, Extracellular, encoded by SLC15A1 or SLC15A2. Closed in the default model.
- H+ [extracellular] + Valyl-Tryptophanyl-Phenylalanine [extracellular] => H+ [cytosol] + Valyl-Tryptophanyl-Phenylalanine [cytosol]. Transport of ValTrpPhe, Extracellular, encoded by SLC15A1 or SLC15A2. Closed in the default model.
- H+ [extracellular] + Valyl-Tryptophanyl-Valine [extracellular] => H+ [cytosol] + Valyl-Tryptophanyl-Valine [cytosol]. Transport of ValTrpVal, Extracellular, encoded by SLC15A1 or SLC15A2. Closed in the default model.
- H+ [extracellular] + Valyl-Valine [extracellular] => H+ [cytosol] + Valyl-Valine [cytosol]. Transport of ValVal, Extracellular, encoded by SLC15A1 or SLC15A2. Closed in the default model.
- H+ [extracellular] + Tryptophanyl-Glycyl-Aspartate [extracellular] <=> H+ [cytosol] + Tryptophanyl-Glycyl-Aspartate [cytosol]. Transport of TrpGlyAsp, Extracellular, encoded by SLC15A1 or SLC15A2.
- 1-Gamma-Linolenoyl-Cholesterol, Cholesterol-Ester (18:3, Delta 6, 9, 12) [extracellular] => 1-Gamma-Linolenoyl-Cholesterol, Cholesterol-Ester (18:3, Delta 6, 9, 12) [cytosol]. Transport of 1-Gamma-Linolenoyl-Cholesterol, Cholesterol-Ester (18:3, Delta 6, 9, 12), no gene assigned. Closed in the default model.
- 1-Gamma-Linolenoyl-Cholesterol, Cholesterol-Ester (18:3, Delta 6, 9, 12) [cytosol] => 1-Gamma-Linolenoyl-Cholesterol, Cholesterol-Ester (18:3, Delta 6, 9, 12) [lysosome]. Intracellular Transport of 1-Gamma-Linolenoyl-Cholesterol, Cholesterol-Ester (18:3, Delta 6, 9, 12), no gene assigned. Closed in the default model.
- 1-Linoleoyl-Cholesterol, Cholesterol-Ester (18:2, Delta 9, 12) [extracellular] => 1-Linoleoyl-Cholesterol, Cholesterol-Ester (18:2, Delta 9, 12) [cytosol]. Transport of 1-Gamma-Linolenoyl-Cholesterol, Cholesterol-Ester (18:2, Delta 9, 12), no gene assigned. Closed in the default model.
- 1-Linoleoyl-Cholesterol, Cholesterol-Ester (18:2, Delta 9, 12) [cytosol] => 1-Linoleoyl-Cholesterol, Cholesterol-Ester (18:2, Delta 9, 12) [lysosome]. Intracellular Transport of 1-Linoleoyl-Cholesterol, Cholesterol-Ester (18:2, Delta 9, 12), no gene assigned. Closed in the default model.
- 1-Vaccenoyl-Cholesterol, Cholesterol-Ester (18:1, Delta 11) [extracellular] => 1-Vaccenoyl-Cholesterol, Cholesterol-Ester (18:1, Delta 11) [cytosol]. Transport of 1-Vaccenoyl-Cholesterol, Cholesterol-Ester (18:1, Delta 11), no gene assigned. Closed in the default model.
- 1-Vaccenoyl-Cholesterol, Cholesterol-Ester (18:1, Delta 11) [cytosol] => 1-Vaccenoyl-Cholesterol, Cholesterol-Ester (18:1, Delta 11) [lysosome]. Intracellular Transport of 1-Vaccenoyl-Cholesterol, Cholesterol-Ester (18:1, Delta 11), no gene assigned. Closed in the default model.
- 1-Timnodnoyl-Cholesterol, Cholesterol-Ester (20:5, Delta 5,8,11,14,17) [extracellular] => 1-Timnodnoyl-Cholesterol, Cholesterol-Ester (20:5, Delta 5,8,11,14,17) [cytosol]. Transport of 1-Timnodnoyl-Cholesterol, Cholesterol-Ester (20:5, Delta 5, 8, 11, 14, 17), no gene assigned. Closed in the default model.
- 1-Timnodnoyl-Cholesterol, Cholesterol-Ester (20:5, Delta 5,8,11,14,17) [cytosol] => 1-Timnodnoyl-Cholesterol, Cholesterol-Ester (20:5, Delta 5,8,11,14,17) [lysosome]. Intracellular Transport of 1-Timnodnoyl-Cholesterol, Cholesterol-Ester (20:5, Delta 5, 8, 11, 14, 17), no gene assigned. Closed in the default model.
- Cholesteryl Arachidonate, Cholesterol-Ester (20:4, Delta 5,8,11,14) [extracellular] => Cholesteryl Arachidonate, Cholesterol-Ester (20:4, Delta 5,8,11,14) [cytosol]. Transport of Cholesteryl Arachidonate, Cholesterol-Ester (20:4, Delta 5, 8, 11, 14), no gene assigned. Closed in the default model.
- Cholesteryl Arachidonate, Cholesterol-Ester (20:4, Delta 5,8,11,14) [cytosol] => Cholesteryl Arachidonate, Cholesterol-Ester (20:4, Delta 5,8,11,14) [lysosome]. Intracellular Transport of Cholesteryl Arachidonate, Cholesterol-Ester (20:4, Delta 5, 8, 11, 14), no gene assigned. Closed in the default model.
- Cholesteryl Docosahexanoate, Cholesterol-Ester (22:6, Delta 4,7,10,13,16,19) [extracellular] => Cholesteryl Docosahexanoate, Cholesterol-Ester (22:6, Delta 4,7,10,13,16,19) [cytosol]. Transport of Cholesteryl Docosahexanoate, Cholesterol-Ester (22:6, Delta 4, 7, 10, 13, 16, 19), no gene assigned. Closed in the default model.
- Cholesteryl Docosahexanoate, Cholesterol-Ester (22:6, Delta 4,7,10,13,16,19) [cytosol] => Cholesteryl Docosahexanoate, Cholesterol-Ester (22:6, Delta 4,7,10,13,16,19) [lysosome]. Intracellular Transport of Cholesteryl Docosahexanoate, Cholesterol-Ester (22:6, Delta 4, 7, 10, 13, 16, 19), no gene assigned. Closed in the default model.
- 3-Hydroxy Butyryl Carnitine [extracellular] <=> 3-Hydroxy Butyryl Carnitine [cytosol]. Transport of 3-Hydroxy Butyryl Carnitine, no gene assigned.
- 3-Hydroxydodecanoylcarnitine [extracellular] <=> 3-Hydroxydodecanoylcarnitine [cytosol]. Transport of 3-Hydroxydodecanoylcarnitine, no gene assigned.
- 3-Hydroxydecanoylcarnitine [extracellular] <=> 3-Hydroxydecanoylcarnitine [cytosol]. Transport of 3-Hydroxydecanoylcarnitine, no gene assigned.
- 3-Hydroxyhexadecenoylcarnitine [extracellular] <=> 3-Hydroxyhexadecenoylcarnitine [cytosol]. Transport of 3-Hydroxyhexadecenoylcarnitine, no gene assigned.
- 3-Hydroxyhexadecanoylcarnitine [extracellular] <=> 3-Hydroxyhexadecanoylcarnitine [cytosol]. Transport of 3-Hydroxyhexadecanoylcarnitine, no gene assigned.
- 3-Hydroxy-Isovaleryl Carnitine [extracellular] <=> 3-Hydroxy-Isovaleryl Carnitine [cytosol]. Transport of 3-Hydroxy-Isovaleryl Carnitine, no gene assigned.
- 3-Hydroxyoctadecadienoylcarnitine [extracellular] <=> 3-Hydroxyoctadecadienoylcarnitine [cytosol]. Transport of 3-Hydroxyoctadecadienoylcarnitine, no gene assigned.
- 3-Hydroxyoctadecanoyl Carnitine [extracellular] <=> 3-Hydroxyoctadecanoyl Carnitine [cytosol]. Transport of 3-Hydroxyoctadecanoyl Carnitine, no gene assigned.
- 3-Hydroxy-Octadecenoyl Carnitine [extracellular] => 3-Hydroxy-Octadecenoyl Carnitine [cytosol]. Transport of 3-Hydroxy-Octadecenoyl Carnitine, no gene assigned. Closed in the default model.
- 3-Hydroxy-Tetradecanoyl Carnitine [extracellular] <=> 3-Hydroxy-Tetradecanoyl Carnitine [cytosol]. Transport of 3-Hydroxy-Tetradecanoyl Carnitine, no gene assigned.
- 3-Hydroxy Tetradecenoyl-7-Carnitine [extracellular] <=> 3-Hydroxy Tetradecenoyl-7-Carnitine [cytosol]. Transport of 3-Hydroxy Tetradecenoyl-7-Carnitine, no gene assigned.
- 3-Hydroxy Trans7,10-Hexadecadienoyl Carnitine [extracellular] <=> 3-Hydroxy Trans7,10-Hexadecadienoyl Carnitine [cytosol]. Transport of 3-Hydroxy Trans7, 10-Hexadecadienoyl Carnitine, no gene assigned.
- 3-Hydroxy Trans5,8Tetradecadienoyl Carnitine [extracellular] <=> 3-Hydroxy Trans5,8Tetradecadienoyl Carnitine [cytosol]. Transport of 3-Hydroxy Trans5, 8Tetradecadienoyl Carnitine, no gene assigned.
- Decenoyl Carnitine [extracellular] => Decenoyl Carnitine [cytosol]. Transport of Decenoyl Carnitine, no gene assigned. Closed in the default model.
- Decanoyl Carnitine [extracellular] <=> Decanoyl Carnitine [cytosol]. Transport of Decanoyl Carnitine, no gene assigned.
- Sebacoyl Carnitine [extracellular] <=> Sebacoyl Carnitine [cytosol]. Transport of Sebacoyl Carnitine, no gene assigned.
- Dodecanedioyl Carnitine [extracellular] <=> Dodecanedioyl Carnitine [cytosol]. Transport of Dodecanedioyl Carnitine, no gene assigned.
- Hexadecanedioic Acid Mono-L-Carnitine Ester [extracellular] <=> Hexadecanedioic Acid Mono-L-Carnitine Ester [cytosol]. Transport of Hexadecanedioic Acid Mono-L-Carnitine Ester, no gene assigned.
- Malonyl Carnitine [extracellular] => Malonyl Carnitine [cytosol]. Transport of Malonyl Carnitine, no gene assigned. Closed in the default model.
- Succinyl Carnitine [extracellular] => Succinyl Carnitine [cytosol]. Transport of Succinyl Carnitine, no gene assigned. Closed in the default model.
- Tiglyl Carnitine [extracellular] <=> Tiglyl Carnitine [cytosol]. Transport of Tiglyl Carnitine, no gene assigned.
- Glutaryl Carnitine [extracellular] <=> Glutaryl Carnitine [cytosol]. Transport of Glutaryl Carnitine, no gene assigned.
- Adipoyl Carnitine [extracellular] <=> Adipoyl Carnitine [cytosol]. Transport of Adipoyl Carnitine, no gene assigned.
- Octenoyl Carnitine [extracellular] => Octenoyl Carnitine [cytosol]. Transport of Octenoyl Carnitine, no gene assigned. Closed in the default model.
- L-octanoylcarnitine [extracellular] <=> L-octanoylcarnitine [cytosol]. Transport of Octanoyl Carnitine, no gene assigned.
- Suberyl Carnitine [extracellular] <=> Suberyl Carnitine [cytosol]. Transport of Suberyl Carnitine, no gene assigned.
- Lauroyl Carnitine [extracellular] => Lauroyl Carnitine [cytosol]. Transport of Lauroyl Carnitine, no gene assigned. Closed in the default model.
- Dodecenoyl Carnitine [extracellular] => Dodecenoyl Carnitine [cytosol]. Transport of Dodecenoyl Carnitine, no gene assigned. Closed in the default model.
- Decadienoyl Carnitine [extracellular] => Decadienoyl Carnitine [cytosol]. Transport of Decadienoyl Carnitine, no gene assigned. Closed in the default model.
- Isovaleryl Carnitine [extracellular] <=> Isovaleryl Carnitine [cytosol]. Transport of Isovaleryl Carnitine, no gene assigned.
- Tetradecadienoyl Carnitine [extracellular] => Tetradecadienoyl Carnitine [cytosol]. Transport of Tetradecadienoyl Carnitine, no gene assigned. Closed in the default model.
- Tetradecenoyl Carnitine [extracellular] => Tetradecenoyl Carnitine [cytosol]. Transport of Tetradecenoyl Carnitine, no gene assigned. Closed in the default model.
- hippurate [mitochondria] <=> hippurate [cytosol]. Intracellular Transport for Benzoyl-Glycine, no gene assigned.
- hippurate [cytosol] <=> hippurate [extracellular]. Transport of Hippurate (Benzoylglycine), Extracellular, no gene assigned.
- phenylacetylglycine [mitochondria] => phenylacetylglycine [cytosol]. Transport of Phenylacetylglycine, Mitochondrial, no gene assigned. MetaNetX MNXR157011. Closed in the default model.
- phenylacetylglycine [cytosol] => phenylacetylglycine [extracellular]. Transport of phenylacetylglycine, no gene assigned. PMID 19072164. MetaNetX MNXR157011. Closed in the default model.
- Hexanoate (N-C6:0) [mitochondria] => Hexanoate (N-C6:0) [cytosol]. Transport of Hexanoate (N-C6:0), Mitochondrial, no gene assigned. Closed in the default model.
- Hexanoate (N-C6:0) [cytosol] => Hexanoate (N-C6:0) [extracellular]. Transport of Hexanoate (N-C6:0), Extracellular, no gene assigned. Closed in the default model.
- Hexanoate (N-C6:0) [peroxisome] => Hexanoate (N-C6:0) [cytosol]. Transport of Hexanoate (N-C6:0), Peroxisome, no gene assigned. Closed in the default model.
- phenylacetaldehyde [cytosol] => phenylacetaldehyde [mitochondria]. Intracellular Transport of Pacald, no gene assigned. MetaNetX MNXR102312. Closed in the default model.
- L-Homocystine [cytosol] <=> L-Homocystine [extracellular]. Transport of Homocystine, no gene assigned.
- 3 3-methoxytyramine [cytosol] + 2 ATP [cytosol] + 2 H2O [cytosol] => 2 ADP [cytosol] + 2 H+ [cytosol] + 2 Pi [cytosol] + 3 3-methoxytyramine [extracellular]. 3-Methoxytyramine Secretion via Secretory Vesicle (ATP Driven), no gene assigned. PMID 21749716. MetaNetX MNXR94930.
- homocysteine [extracellular] <=> homocysteine [cytosol]. Homocysteine Transport, Extracellular, no gene assigned. PMID 21749716. MetaNetX MNXR100580.
- H+ [extracellular] => H+ [cytosol]. Proton Diffusion, no gene assigned. PMID 21749716. Rhea 34982, 34979; MetaNetX MNXR100765. Closed in the default model.
- thiamin-P [extracellular] => thiamin-P [cytosol]. Thiamine Monophosphate Transport (Passive - Red Blood Cell), no gene assigned. PMID 21749716. MetaNetX MNXR104822. Closed in the default model.

Subsystem: Transport reactions